Biosynthesis of type II polyketide products in Mycobacterium tuberculosis K
Subsystem of 1249615.4 (emmamglass/PATHGENN), a genome-scale metabolic model of Mycobacterium tuberculosis K. It holds 3 reactions and 2 genes.
The model file names no subsystems; reactions are grouped by the subsystem or pathway that their identifiers have in BiGG, VMH, KEGG or MetaCyc, so a group may be only a fragment of its pathway.

reaction | equation | compartment | EC | gene rule | PMID
rxn16175_c: aclacinomycin N:oxygen oxidoreductase | (1R,2R,4S)-2-ethyl-2,7-dihydroxy-1-(methoxycarbonyl)-6,11-dioxo-4-{[2,3,6-trideoxy-4-O-{2,6-dideoxy-4-O-[(2S,5S,6S)-5-hydroxy-6-methyltetrahydro-2H-pyran-2-yl]-alpha-L-lyxo-hexopyranosyl}-3-(dimethylammonio)-alpha-L-lyxo-hexopyranosyl]oxy}-1,2,3,4,6,11-hexahydrotetracen-5-olate + O2 -> (1R,2R,4S)-2-ethyl-2,7-dihydroxy-1-(methoxycarbonyl)-6,11-dioxo-4-{[2,3,6-trideoxy-4-O-{2,6-dideoxy-4-O-[(2R,6S)-6-methyl-5-oxotetrahydro-2H-pyran-2-yl]-alpha-L-lyxo-hexopyranosyl}-3-(dimethylammonio)-alpha-L-lyxo-hexopyranosyl]oxy}-1,2,3,4,6,11-hexahydrotetracen-5-olate + H2O2 | cytosol | 1.1.3.-, 1.1.3.45 | ag:ABI15166 | -
rxn16176_c: aclacinomycin A:oxygen oxidoreductase | O2 + (1R,2R,4S)-2-ethyl-2,7-dihydroxy-1-(methoxycarbonyl)-6,11-dioxo-4-{[2,3,6-trideoxy-4-O-{2,6-dideoxy-4-O-[(2R,6S)-6-methyl-5-oxotetrahydro-2H-pyran-2-yl]-alpha-L-lyxo-hexopyranosyl}-3-(dimethylammonio)-alpha-L-lyxo-hexopyranosyl]oxy}-1,2,3,4,6,11-hexahydrotetracen-5-olate -> (1R,2R,4S)-2-ethyl-2,7-dihydroxy-1-(methoxycarbonyl)-6,11-dioxo-4-{[2,3,6-trideoxy-4-O-{2,6-dideoxy-4-O-[(2R,6S)-6-methyl-5-oxo-5,6-dihydro-2H-pyran-2-yl]-alpha-L-lyxo-hexopyranosyl}-3-(dimethylazaniumyl)-alpha-L-lyxo-hexopyranosyl]oxy}-1,2,3,4,6,11-hexahydrotetracen-5-olate + H2O2 | cytosol | 1.3.3.-, 1.3.3.14 | ag:ABI15166 | -
rxn16178_c: epsilon-rhodomycin-T acylhydrolase | epsilon-Rhodomycin T + H2O <-> 15-Demethoxy-epsilon-rhodomycin + H+ + Methanol | cytosol | - | ag:AAA83422 | -

Genes: ag:ABI15166, ag:AAA83422